One subsystem of Path2Models BMID000000142024, a genome-scale metabolic model of Helicobacter pylori (strain P12): 3 reactions and 4 genes.
The model assigns no subsystems; reactions are grouped by the KEGG pathway of their KEGG reaction, so a group may be only a fragment of its pathway. Arrows are two-way because the pipeline did not curate directions.

1. D-Ribulose-5-phosphate 3-epimerase, EC 5.1.3.1
   D-xylulose 5-phosphate(2-) <-> D-ribulose 5-phosphate(2-)  (intracellular)
   Genes: HPP12_1526 or MetaCyc_GJ8D_1570_MONOMER

2. UTP:alpha-D-glucose-1-phosphate uridylyltransferase, EC 2.7.7.9
   H(+) + diphosphate(3-) + UDP-D-glucose(2-) <-> H(+) + UTP (3-) + alpha-D-glucose 1-phosphate(2-)  (intracellular)
   Genes: HPP12_0659 or MetaCyc_GJ8D_673_MONOMER

3. UDP-glucose:NAD+ 6-oxidoreductase, EC 1.1.1.22
   H2O + UDP-D-glucose(2-) + 2 NAD(+) <-> 3 H(+) + 2 NADH(2-) + UDP-alpha-D-glucuronate(3-)  (intracellular)

Subsystem: Pentose and glucuronate interconversions